One subsystem of AA4 (Toepfer-Lab/C7-maize-syncom), a genome-scale metabolic model of an organism or community that the file does not name: 145 reactions and 121 genes.
The model file names no subsystems; reactions are grouped by the subsystem or pathway that their identifiers have in BiGG, VMH, KEGG or MetaCyc, so a group may be only a fragment of its pathway.

1. 2',3'-cyclic-nucleotide phosphodiesterase (UMP) (periplasm), EC 3.1.4.16
   2',3'-Cyclic UMP + H2O → 3 UMP + H+  (periplasm)
   Genes: WP_020882925.1

2. 3'-nucleotidase (UMP) (periplasm), EC 3.1.3.6
   3 UMP + H2O → Phosphate + Uridine  (periplasm)
   Genes: WP_020882925.1 or WP_079231365.1

3. 2',3'-cyclic-nucleotide phosphodiesterase (CMP) (periplasm), EC 3.1.4.16
   2',3'-Cyclic CMP + H2O → 3 CMP + H+  (periplasm)
   Genes: WP_020882925.1

4. 3'-nucleotidase (CMP) (periplasm), EC 3.1.3.6
   3 CMP + H2O → Cytidine + Phosphate  (periplasm)
   Genes: WP_020882925.1 or WP_020883819.1 or WP_079231365.1

5. 2',3'-cyclic-nucleotide phosphodiesterase (AMP) (periplasm), EC 3.1.4.16
   2',3'-Cyclic AMP + H2O → 3 AMP + H+  (periplasm)
   Genes: WP_020882925.1

6. 3'-nucleotidase (AMP) (periplasm), EC 3.1.3.6
   3 AMP + H2O → Adenosine + Phosphate  (periplasm)
   Genes: WP_020882925.1 or WP_020883819.1 or WP_079231365.1

7. 2',3'-cyclic-nucleotide phosphodiesterase (GMP) (periplasm), EC 3.1.4.16
   2',3'-Cyclic GMP + H2O → Guanosine 3 phosphate + H+  (periplasm)
   Genes: WP_020882925.1

8. 3'-nucleotidase (GMP) (periplasm), EC 3.1.3.6
   Guanosine 3 phosphate + H2O → Guanosine + Phosphate  (periplasm)
   Genes: WP_020882925.1 or WP_079231365.1

9. Adenylate kinase, EC 2.7.4.3
   AMP + ATP ⇌ 2 ADP  (cytosol)
   Genes: WP_006809841.1

10. Adentylate kinase (GTP), EC 2.7.4.10, 2.7.4.4
   AMP + GTP ⇌ ADP + GDP  (cytosol)
   Genes: WP_006809841.1

11. Adenylate cyclase, EC 4.6.1.1
   ATP → CAMP + Diphosphate  (cytosol)
   Genes: WP_014169015.1 or WP_014172138.1 or WP_079231483.1 or WP_079231675.1

12. 3',5'-cyclic-nucleotide phosphodiesterase, EC 3.1.4.17, 3.1.4.53
   CAMP + H2O → AMP + H+  (cytosol)
   Genes: WP_014171641.1 or WP_025204718.1 or WP_025206387.1

13. ADPribose diphosphatase, EC 3.6.1.13
   ADPribose + H2O → AMP + 2 H+ + Alpha-D-Ribose 5-phosphate  (cytosol)
   Genes: WP_014171956.1 or WP_032680277.1

14. AMP nucleosidase, EC 3.2.2.4
   AMP + H2O → Adenine + Alpha-D-Ribose 5-phosphate  (cytosol)
   Genes: WP_014170778.1

15. Adenine deaminase, EC 3.5.4.2
   Adenine + H2O + H+ → Hypoxanthine + Ammonium  (cytosol)
   Genes: WP_079231868.1

16. Hypoxanthine phosphoribosyltransferase (Hypoxanthine), EC 2.4.2.8
   Hypoxanthine + 5-Phospho-alpha-D-ribose 1-diphosphate → IMP + Diphosphate  (cytosol)
   Genes: WP_010427903.1 or WP_025205381.1

17. 5'-nucleotidase (IMP), EC 3.1.3.5, 3.1.3.99
   H2O + IMP → Inosine + Phosphate  (cytosol)
   Genes: WP_020883819.1 or WP_025202858.1

18. Insosine kinase, EC 2.7.1.73
   ATP + Inosine → ADP + H+ + IMP  (cytosol)
   Genes: WP_020885178.1

19. Purine-nucleoside phosphorylase (Inosine), EC 2.4.2.1, 2.4.2.15
   Inosine + Phosphate ⇌ Hypoxanthine + Alpha-D-Ribose 1-phosphate  (cytosol)
   Genes: WP_013095492.1 or WP_014171078.1

20. Purine-nucleoside phosphorylase (Deoxyinosine), EC 2.4.2.1, 2.4.2.4
   Deoxyinosine + Phosphate ⇌ 2-Deoxy-D-ribose 1-phosphate + Hypoxanthine  (cytosol)
   Genes: WP_013095492.1 or WP_014171078.1

21. Deoxyuridine phosphorylase, EC 2.4.2.1, 2.4.2.2, 2.4.2.3, 2.4.2.4
   Deoxyuridine + Phosphate ⇌ 2-Deoxy-D-ribose 1-phosphate + Uracil  (cytosol)
   Genes: WP_013095492.1 or WP_020885281.1

22. Purine-nucleoside phosphorylase (Deoxyadenosine), EC 2.4.2.1
   Deoxyadenosine + Phosphate ⇌ 2-Deoxy-D-ribose 1-phosphate + Adenine  (cytosol)
   Genes: WP_013095492.1

23. Purine-nucleoside phosphorylase (Deoxyguanosine), EC 2.4.2.1, 2.4.2.4
   Deoxyguanosine + Phosphate ⇌ 2-Deoxy-D-ribose 1-phosphate + Guanine  (cytosol)
   Genes: WP_013095492.1 or WP_014171078.1

24. Thymidine phosphorylase, EC 2.4.2.2, 2.4.2.4
   Phosphate + Thymidine ⇌ 2-Deoxy-D-ribose 1-phosphate + Thymine  (cytosol)
   Genes: WP_020885281.1

25. Guanine deaminase, EC 3.5.4.3
   Guanine + H2O + H+ → Ammonium + Xanthine  (cytosol)
   Genes: WP_025204501.1

26. Purine-nucleoside phosphorylase (Xanthosine), EC 2.4.2.-, 2.4.2.1
   Phosphate + Xanthosine ⇌ Alpha-D-Ribose 1-phosphate + Xanthine  (cytosol)
   Genes: WP_014171078.1

27. Purine-nucleoside phosphorylase (Adenosine), EC 2.4.2.1
   Adenosine + Phosphate ⇌ Adenine + Alpha-D-Ribose 1-phosphate  (cytosol)
   Genes: WP_013095492.1

28. Adenine phosphoribosyltransferase, EC 2.4.2.7, 2.4.2.8
   Adenine + 5-Phospho-alpha-D-ribose 1-diphosphate → AMP + Diphosphate  (cytosol)
   Genes: WP_000127359.1

29. Purine-nucleoside phosphorylase (Guanosine), EC 2.4.2.1, 2.4.2.15
   Guanosine + Phosphate ⇌ Guanine + Alpha-D-Ribose 1-phosphate  (cytosol)
   Genes: WP_013095492.1 or WP_014171078.1

30. Guanine phosphoribosyltransferase, EC 2.4.2.22, 2.4.2.7, 2.4.2.8
   Guanine + 5-Phospho-alpha-D-ribose 1-diphosphate → GMP + Diphosphate  (cytosol)
   Genes: WP_010427903.1 or WP_025205381.1

31. Guanylate kinase (GMP:ATP), EC 2.7.4.8
   ATP + GMP ⇌ ADP + GDP  (cytosol)
   Genes: WP_014168044.1

32. 5'-nucleotidase (GMP), EC 3.1.3.5
   GMP + H2O → Guanosine + Phosphate  (cytosol)
   Genes: WP_020883819.1 or WP_020884984.1 or WP_025202858.1 or WP_025203966.1

33. Guanosine kinase, EC 2.7.1.73
   ATP + Guanosine → ADP + GMP + H+  (cytosol)
   Genes: WP_020885178.1

34. Pyrimidine-nucleoside phosphorylase (uracil), EC 2.4.2.2, 2.4.2.3
   Phosphate + Uridine ⇌ Alpha-D-Ribose 1-phosphate + Uracil  (cytosol)
   Genes: WP_003860792.1

35. Pyrimidine oxygenase
   H+ + NADH + O2 + Uracil → NAD+ + Ureidoacrylate peracid  (cytosol)
   Genes: WP_014169496.1 or (WP_014169496.1 and WP_025204484.1)

36. Peroxyureidoacrylate hydrolase, EC 3.5.1.110
   H2O + Ureidoacrylate peracid → Carbamate + H+ + Peroxyaminoacrylate  (cytosol)
   Genes: WP_020884717.1

37. Carbamate deaminase, EC 3.5.1.110, 4.2.1.104
   Carbamate + 2 H+ → CO2 + Ammonium  (cytosol)
   Genes: none (spontaneous)

38. Peroxyaminoacrylate reductase
   NADH + Peroxyaminoacrylate → 3-Aminoacrylate + H2O + NAD+  (cytosol)
   Genes: WP_020884718.1

39. 3-aminoacrylate hydrolase, EC 3.5.1.-
   3-Aminoacrylate + H2O + H+ → Malonate semialdehyde + Ammonium  (cytosol)
   Genes: WP_020884719.1

40. Uracil phosphoribosyltransferase, EC 2.4.2.9
   5-Phospho-alpha-D-ribose 1-diphosphate + Uracil → Diphosphate + UMP  (cytosol)
   Genes: WP_020883061.1

41. 5'-nucleotidase (UMP), EC 3.1.3.5
   H2O + UMP → Phosphate + Uridine  (cytosol)
   Genes: WP_014168519.1 or WP_020883819.1 or WP_020884984.1

42. Uridine kinase  ATPUridine, EC 2.7.1.213, 2.7.1.48
   ATP + Uridine → ADP + H+ + UMP  (cytosol)
   Genes: WP_020883256.1

43. UMP kinase, EC 2.7.4.14, 2.7.4.22, 2.7.4.4
   ATP + UMP ⇌ ADP + UDP  (cytosol)
   Genes: WP_003856194.1 or WP_014169386.1

44. Uridine kinase (GTP:Uridine), EC 2.7.1.48
   GTP + Uridine → GDP + H+ + UMP  (cytosol)
   Genes: WP_020883256.1

45. Xanthine dehydrogenase, EC 1.17.1.4
   H2O + NAD+ + Xanthine → H+ + NADH + Urate  (cytosol)
   Genes: WP_079231188.1

46. Xanthine phosphoribosyltransferase, EC 2.4.2.22, 2.4.2.8
   5-Phospho-alpha-D-ribose 1-diphosphate + Xanthine → Diphosphate + Xanthosine 5'-phosphate  (cytosol)
   Genes: WP_010427903.1

47. 5'-nucleotidase (XMP), EC 3.1.3.5
   H2O + Xanthosine 5'-phosphate → Phosphate + Xanthosine  (cytosol)
   Genes: WP_020883819.1

48. Ap4A synthetase, EC 2.7.7
   2 ATP + H+ → P1,P4-Bis(5'-adenosyl) tetraphosphate + Diphosphate  (cytosol)
   Genes: WP_044866096.1

49. Ap4A hydrolase, EC 3.6.1.41
   P1,P4-Bis(5'-adenosyl) tetraphosphate + H2O → 2 ADP + 2 H+  (cytosol)
   Genes: WP_020883411.1 or WP_025205445.1

50. ATP amine hydrolysis (spontaneous), EC 3.5.4.17, 3.5.4.18
   ATP + H2O + H+ → ITP + Ammonium  (cytosol)
   Genes: none (spontaneous)

51. Adentylate kinase (ITP)
   AMP + ITP ⇌ ADP + IDP  (cytosol)
   Genes: WP_006809841.1

52. Nucleoside-triphosphatase (ITP), EC 3.6.1.5
   H2O + ITP → H+ + IDP + Phosphate  (cytosol)
   Genes: WP_014168549.1 or WP_020882951.1

53. Nucleoside triphosphate pyrophosphorylase (itp), EC 3.6.1.-, 3.6.1.8, 3.6.1.9
   H2O + ITP → H+ + IMP + Diphosphate  (cytosol)
   Genes: WP_050737284.1

54. Cytosine deaminase, EC 3.5.4.1
   Cytosine + H2O + H+ → Ammonium + Uracil  (cytosol)
   Genes: WP_020883010.1 or WP_032679098.1 or WP_079231745.1

55. Cytidylate kinase (CMP), EC 2.7.4.14, 2.7.4.25
   ATP + CMP ⇌ ADP + CDP  (cytosol)
   Genes: WP_014169386.1

56. CDP phosphohydrolase, EC 3.6.1.5, 3.6.1.6
   CDP + H2O → CMP + H+ + Phosphate  (cytosol)
   Genes: WP_079231528.1

57. Nucleoside-diphosphate kinase (ATP:CDP), EC 2.7.4.6
   ATP + CDP ⇌ ADP + CTP  (cytosol)
   Genes: WP_003860625.1 or WP_006809841.1

58. Nucleoside-triphosphatase (CTP), EC 3.6.1.15, 3.6.1.5
   CTP + H2O → CDP + H+ + Phosphate  (cytosol)
   Genes: WP_013094888.1 or WP_020882951.1

59. Pyruvate kinase(4), EC 2.7.1.40
   CDP + H+ + Phosphoenolpyruvate → CTP + Pyruvate  (cytosol)
   Genes: WP_020883399.1

60. Nucleoside triphosphate pyrophosphorylase (ctp), EC 3.6.1.65, 3.6.1.8, 3.6.1.9
   CTP + H2O → CMP + H+ + Diphosphate  (cytosol)
   Genes: WP_025204417.1 or WP_079231720.1

61. Ribonucleoside triphosphate reductase  CTP, EC 1.17.4.2
   CTP + Reduced thioredoxin → DCTP + H2O + Oxidized thioredoxin  (cytosol)
   Genes: WP_014171316.1

62. DCTP deaminase, EC 3.5.4.13
   DCTP + H2O + H+ → DUTP + Ammonium  (cytosol)
   Genes: WP_020883257.1

63. DUTP diphosphatase, EC 3.6.1.-, 3.6.1.23, 3.6.1.9
   DUTP + H2O → DUMP + H+ + Diphosphate  (cytosol)
   Genes: WP_014168052.1 or WP_079231751.1

64. 5'-nucleotidase (dUMP), EC 3.1.3.5, 3.1.3.89
   DUMP + H2O → Deoxyuridine + Phosphate  (cytosol)
   Genes: WP_014168519.1 or WP_014171003.1 or WP_020883819.1 or WP_025203966.1

65. Deoxyuridine kinase (ATP:Deoxyuridine), EC 2.7.1.145, 2.7.1.21
   ATP + Deoxyuridine → ADP + DUMP + H+  (cytosol)
   Genes: WP_032669745.1

66. Thymidylate synthase, EC 2.1.1.45
   DUMP + 5,10-Methylenetetrahydrofolate → 7,8-Dihydrofolate + DTMP  (cytosol)
   Genes: WP_014171447.1

67. DTMP kinase, EC 2.7.4.12, 2.7.4.13, 2.7.4.9
   ATP + DTMP ⇌ ADP + DTDP  (cytosol)
   Genes: WP_014169579.1

68. Nucleoside-diphosphate kinase (ATP:dTDP), EC 2.7.4.6
   ATP + DTDP ⇌ ADP + DTTP  (cytosol)
   Genes: WP_003860625.1 or WP_006809841.1

69. Nucleoside triphosphate pyrophosphorylase (dttp), EC 3.6.1.19, 3.6.1.9
   DTTP + H2O → DTMP + H+ + Diphosphate  (cytosol)
   Genes: WP_079231633.1 or WP_079231720.1 or WP_079231751.1

70. 5'-nucleotidase (dTMP), EC 3.1.3.35, 3.1.3.5, 3.1.3.89
   DTMP + H2O → Phosphate + Thymidine  (cytosol)
   Genes: WP_014168519.1 or WP_014171003.1 or WP_020883819.1 or WP_025203966.1

71. Thymidine kinase (ATP:thymidine), EC 2.7.1.145, 2.7.1.21
   ATP + Thymidine → ADP + DTMP + H+  (cytosol)
   Genes: WP_032669745.1

72. RE2954
   DTDP + H+ + Phosphoenolpyruvate → DTTP + Pyruvate  (cytosol)
   Genes: WP_020883399.1

73. Uridylate kinase (dUMP), EC 2.7.4.13, 2.7.4.4, 2.7.4.9
   ATP + DUMP ⇌ ADP + DUDP  (cytosol)
   Genes: WP_003856194.1

74. Nucleoside-diphosphate kinase (ATP:dUDP), EC 2.7.4.6
   ATP + DUDP ⇌ ADP + DUTP  (cytosol)
   Genes: WP_003860625.1 or WP_006809841.1

75. Nucleoside-diphosphate kinase (ATP:dCDP), EC 2.7.4.6
   ATP + DCDP ⇌ ADP + DCTP  (cytosol)
   Genes: WP_003860625.1 or WP_006809841.1

76. Nucleoside triphosphate pyrophosphorylase (dctp), EC 3.6.1.12, 3.6.1.65, 3.6.1.9
   DCTP + H2O → DCMP + H+ + Diphosphate  (cytosol)
   Genes: WP_025204417.1 or WP_079231720.1 or WP_079231751.1

77. Cytidylate kinase (dCMP), EC 2.7.4.13, 2.7.4.14, 2.7.4.25
   ATP + DCMP ⇌ ADP + DCDP  (cytosol)
   Genes: WP_014169386.1

78. 5'-nucleotidase (dCMP), EC 3.1.3.5, 3.1.3.89
   DCMP + H2O → Deoxycytidine + Phosphate  (cytosol)
   Genes: WP_014171003.1 or WP_020883819.1 or WP_025203966.1

79. Deoxycytidine deaminase, EC 3.5.4.5
   Deoxycytidine + H2O + H+ → Deoxyuridine + Ammonium  (cytosol)
   Genes: WP_044858476.1

80. Ribonucleoside-triphosphate reductase (CTP) (flavodoxin)
   CTP + Flavodoxin (reduced) - obsolete → DCTP + Flavodoxin (oxidized) - obsolete + H2O  (cytosol)
   Genes: WP_079231470.1 or (WP_008501067.1 and WP_079231470.1) or (WP_014171513.1 and WP_079231470.1) or (WP_008501067.1 and WP_014172203.1 and WP_059306428.1 and WP_079231470.1) or (WP_014171513.1 and WP_014172203.1 and WP_059306428.1 and WP_079231470.1)

81. Ribonucleoside-diphosphate reductase (CDP), EC 1.17.4.1
   CDP + Reduced thioredoxin → DCDP + H2O + Oxidized thioredoxin  (cytosol)
   Genes: WP_004386384.1 or WP_014171316.1 or WP_025204830.1 or (WP_014170966.1 and WP_020883162.1) or (WP_020883863.1 and WP_079231741.1) or (WP_004386384.1 and WP_014170966.1 and WP_020883162.1) or (WP_014170966.1 and WP_014171226.1 and WP_020883162.1)

82. Ribonucleoside-diphosphate reductase (CDP) (glutaredoxin)
   CDP + Glutaredoxin (reduced) → DCDP + Glutaredoxin (oxidized) + H2O  (cytosol)
   Genes: WP_020883863.1 or (WP_003832760.1 and WP_020883863.1) or (WP_014168078.1 and WP_020883863.1) or (WP_014169305.1 and WP_020883863.1) or (WP_020883863.1 and WP_079231741.1) or (WP_003832760.1 and WP_020883863.1 and WP_079231741.1) or (WP_014168078.1 and WP_020883863.1 and WP_079231741.1) or (WP_014169305.1 and WP_020883863.1 and WP_079231741.1)

83. Diguanylate cyclase
   2 GTP → 2 Diphosphate + Cyclic diguanosine monophosphate  (cytosol)
   Genes: WP_014168833.1 or WP_014170316.1 or WP_014171712.1 or WP_020883583.1 or WP_020885291.1 or WP_025204193.1 or WP_032678471.1 or WP_032679053.1 or WP_032679672.1 or WP_044858382.1 or WP_044859120.1 or WP_078773905.1 or WP_079231104.1 or WP_079231364.1 or WP_079231368.1 or WP_079231510.1 or WP_079231841.1 or WP_079231993.1

84. GTP amine hydrolysis (spontaneous)
   GTP + H2O + H+ → Ammonium + XTP  (cytosol)
   Genes: none (spontaneous)

85. Nucleoside triphosphate pyrophosphorylase (xtp), EC 3.6.1.-, 3.6.1.66
   H2O + XTP → H+ + Diphosphate + Xanthosine 5'-phosphate  (cytosol)
   Genes: WP_050737284.1

86. Guanylate cyclase, EC 4.6.1.1, 4.6.1.2
   GTP → 3',5'-Cyclic GMP + Diphosphate  (cytosol)
   Genes: WP_044858382.1 or WP_079231483.1 or WP_079231630.1 or WP_079231763.1

87. 3',5'-cyclic-nucleotide phosphodiesterase, EC 3.1.4.17, 3.1.4.35
   3',5'-Cyclic GMP + H2O → GMP + H+  (cytosol)
   Genes: WP_025206387.1 or WP_041162986.1 or WP_079231155.1 or WP_079231352.1

88. Linear diguanylate phosphodiesterase
   5-Phosphoguanylyl(3->5)guanosine + H2O → 2 GMP + H+  (cytosol)
   Genes: WP_079230929.1

89. Nucleoside diphosphatase  GDP, EC 3.6.1.42, 3.6.1.5, 3.6.1.6
   GDP + H2O → GMP + H+ + Phosphate  (cytosol)
   Genes: WP_020884456.1 or WP_079231528.1

90. Nucleoside diphosphatase  UDP, EC 3.1.3.2, 3.6.1.5, 3.6.1.6, 3.6.1.9
   H2O + UDP → H+ + Phosphate + UMP  (cytosol)
   Genes: WP_079231528.1

91. Nucleoside-diphosphate kinase (ATP:GDP), EC 2.7.4.6
   ATP + GDP ⇌ ADP + GTP  (cytosol)
   Genes: WP_003860625.1 or WP_006809841.1

92. Nucleoside-diphosphate kinase (ATP:UDP), EC 2.7.4.6
   ATP + UDP ⇌ ADP + UTP  (cytosol)
   Genes: WP_003860625.1 or WP_006809841.1

93. Nucleoside triphosphate pyrophosphorylase (utp), EC 3.6.1.8, 3.6.1.9
   H2O + UTP → H+ + Diphosphate + UMP  (cytosol)
   Genes: WP_079231633.1 or WP_079231720.1

94. Ribonucleoside triphosphate reductase  UTP, EC 1.17.4.2
   Reduced thioredoxin + UTP → DUTP + H2O + Oxidized thioredoxin  (cytosol)
   Genes: WP_014171316.1

95. Ribonucleoside-triphosphate reductase (UTP) (flavodoxin)
   Flavodoxin (reduced) - obsolete + UTP → DUTP + Flavodoxin (oxidized) - obsolete + H2O  (cytosol)
   Genes: WP_079231470.1 or (WP_008501067.1 and WP_079231470.1) or (WP_014171513.1 and WP_079231470.1) or (WP_008501067.1 and WP_014172203.1 and WP_059306428.1 and WP_079231470.1) or (WP_014171513.1 and WP_014172203.1 and WP_059306428.1 and WP_079231470.1)

96. Nicotinate-nucleotide adenylyltransferase, EC 2.7.7.1, 2.7.7.18
   ATP + H+ + Nicotinate D-ribonucleotide → Deamino-NAD+ + Diphosphate  (cytosol)
   Genes: WP_049023577.1

97. 5'-nucleotidase (XMP), EC 3.1.3.5
   H2O + Xanthosine 5'-phosphate → Phosphate + Xanthosine  (periplasm)
   Genes: WP_014168217.1 or WP_025204836.1

98. 5'-nucleotidase (IMP), EC 3.1.3.5, 3.1.3.99
   H2O + IMP → Inosine + Phosphate  (periplasm)
   Genes: WP_014168217.1 or WP_025204836.1

99. 5'-nucleotidase (dIMP) (periplasm)
   DIMP C10H12N4O7P + H2O → Deoxyinosine + Phosphate  (periplasm)
   Genes: WP_014168217.1 or WP_025204836.1

100. 5'-nucleotidase (dUMP), EC 3.1.3.5, 3.1.3.89
   DUMP + H2O → Deoxyuridine + Phosphate  (periplasm)
   Genes: WP_014168217.1 or WP_025204836.1

101. 5'-nucleotidase (UMP), EC 3.1.3.5
   H2O + UMP → Phosphate + Uridine  (periplasm)
   Genes: WP_014168217.1 or WP_025204836.1 or WP_079231365.1

102. 5'-nucleotidase (dCMP), EC 3.1.3.5, 3.1.3.89
   DCMP + H2O → Deoxycytidine + Phosphate  (periplasm)
   Genes: WP_014168217.1 or WP_025204836.1

103. 5'-nucleotidase (CMP), EC 3.1.3.5, 3.1.3.91
   CMP + H2O → Cytidine + Phosphate  (cytosol)
   Genes: WP_020883819.1 or WP_020884984.1

104. Cytidine deaminase, EC 3.5.4.5
   Cytidine + H2O + H+ → Ammonium + Uridine  (cytosol)
   Genes: WP_044858476.1

105. ATP:cytidine 5'-phosphotransferase, EC 2.7.1.213, 2.7.1.48
   ATP + Cytidine → ADP + CMP + H+  (cytosol)
   Genes: WP_020883256.1

106. Cytidine kinase (GTP), EC 2.7.1.213, 2.7.1.48
   Cytidine + GTP → CMP + GDP + H+  (cytosol)
   Genes: WP_020883256.1

107. 5'-nucleotidase (CMP), EC 3.1.3.5, 3.1.3.91
   CMP + H2O → Cytidine + Phosphate  (periplasm)
   Genes: WP_014168217.1 or WP_025204836.1 or WP_079231365.1

108. 5'-nucleotidase (dTMP), EC 3.1.3.35, 3.1.3.5, 3.1.3.89
   DTMP + H2O → Phosphate + Thymidine  (periplasm)
   Genes: WP_014168217.1 or WP_025204836.1

109. 5'-nucleotidase (dAMP), EC 3.1.3.5, 3.1.3.89
   DAMP + H2O → Deoxyadenosine + Phosphate  (periplasm)
   Genes: WP_014168217.1 or WP_025204836.1

110. 5'-nucleotidase (AMP), EC 3.1.3.5
   AMP + H2O → Adenosine + Phosphate  (cytosol)
   Genes: WP_020883819.1 or WP_020884984.1 or WP_025202858.1 or WP_025203966.1

111. Adenosine deaminase, EC 3.5.4.4
   Adenosine + H2O + H+ → Inosine + Ammonium  (cytosol)
   Genes: WP_014169807.1 or WP_040017659.1

112. Adenosine kinase, EC 2.7.1.20, 2.7.1.74
   Adenosine + ATP → ADP + AMP + H+  (cytosol)
   Genes: WP_006809841.1

113. 5'-nucleotidase (AMP), EC 3.1.3.5
   AMP + H2O → Adenosine + Phosphate  (periplasm)
   Genes: WP_014168217.1 or WP_025204836.1 or WP_079231365.1

114. 5'-nucleotidase (dGMP), EC 3.1.3.5, 3.1.3.89
   DGMP + H2O → Deoxyguanosine + Phosphate  (periplasm)
   Genes: WP_014168217.1 or WP_025204836.1

115. 5'-nucleotidase (GMP), EC 3.1.3.5
   GMP + H2O → Guanosine + Phosphate  (periplasm)
   Genes: WP_014168217.1 or WP_025204836.1 or WP_079231365.1

116. Nucleoside-triphosphatase (GTP), EC 3.6.1.15, 3.6.1.5, 3.6.5.1, 3.6.5.2, 3.6.5.3, 3.6.5.4, 3.6.5.5, 3.6.5.6
   GTP + H2O → GDP + H+ + Phosphate  (cytosol)
   Genes: WP_014170234.1 or WP_014170928.1 or WP_020882944.1 or WP_020882951.1 or WP_020885316.1 or WP_032680402.1 or WP_079231525.1 or (WP_014170234.1 and WP_014171903.1 and WP_014171904.1)

117. Nucleoside-triphosphatase (GTP) (periplasm), EC 3.6.1.15, 3.6.1.5, 3.6.5.1, 3.6.5.2, 3.6.5.3, 3.6.5.4, 3.6.5.5, 3.6.5.6
   GTP + H2O → GDP + H+ + Phosphate  (periplasm)

118. Nucleoside triphosphate pyrophosphorylase (gtp), EC 3.6.1.-, 3.6.1.8, 3.6.1.9
   GTP + H2O → GMP + H+ + Diphosphate  (cytosol)
   Genes: WP_014168637.1 or WP_079231720.1

119. Nucleoside triphosphate pyrophosphorylase (atp), EC 3.6.1.8, 3.6.1.9
   ATP + H2O → AMP + H+ + Diphosphate  (cytosol)
   Genes: WP_079231215.1 or WP_079231720.1

120. Nucleoside triphosphate tripolyhydrolase
   GTP + H2O → Guanosine + Inorganic triphosphate  (cytosol)
   Genes: WP_079231393.1

121. Pyruvate kinase(2), EC 2.7.1.40
   H+ + Phosphoenolpyruvate + UDP → Pyruvate + UTP  (cytosol)
   Genes: WP_020883399.1

122. Pyruvate kinase(3), EC 2.7.1.40
   GDP + H+ + Phosphoenolpyruvate → GTP + Pyruvate  (cytosol)
   Genes: WP_020883399.1

123. Ribonucleoside-diphosphate reductase (ADP), EC 1.17.4.1
   ADP + Reduced thioredoxin → DADP + H2O + Oxidized thioredoxin  (cytosol)
   Genes: WP_004386384.1 or WP_014171316.1 or WP_025204830.1 or (WP_014170966.1 and WP_020883162.1) or (WP_020883863.1 and WP_079231741.1) or (WP_004386384.1 and WP_014170966.1 and WP_020883162.1) or (WP_014170966.1 and WP_014171226.1 and WP_020883162.1)

124. Deoxyadenylate kinase, EC 2.7.4.11, 2.7.4.13, 2.7.4.3
   ATP + DAMP ⇌ ADP + DADP  (cytosol)
   Genes: WP_006809841.1

125. Nucleoside-diphosphate kinase (ATP:dADP), EC 2.7.4.6
   ATP + DADP ⇌ ADP + DATP  (cytosol)
   Genes: WP_003860625.1 or WP_006809841.1

126. DATP amine hydrolysis (spontaneous)
   DATP + H2O + H+ → DITP(4-) + Ammonium  (cytosol)
   Genes: none (spontaneous)

127. Nucleoside triphosphate pyrophosphorylase (ditp), EC 3.6.1.-, 3.6.1.66
   DITP(4-) + H2O → DIMP C10H12N4O7P + H+ + Diphosphate  (cytosol)
   Genes: WP_050737284.1

128. 5'-nucleotidase (dIMP)
   DIMP C10H12N4O7P + H2O → Deoxyinosine + Phosphate  (cytosol)
   Genes: WP_014171003.1 or WP_020883819.1 or WP_025202858.1 or WP_025203966.1

129. Nucleoside triphosphate pyrophosphorylase (datp), EC 3.6.1.19, 3.6.1.9
   DATP + H2O → DAMP + H+ + Diphosphate  (cytosol)
   Genes: WP_014170644.1 or WP_079231720.1

130. 5'-nucleotidase (dAMP), EC 3.1.3.5, 3.1.3.89
   DAMP + H2O → Deoxyadenosine + Phosphate  (cytosol)
   Genes: WP_014171003.1 or WP_020883819.1 or WP_025203966.1

131. Deoxyadenosine deaminase, EC 3.5.4.4
   Deoxyadenosine + H2O + H+ → Deoxyinosine + Ammonium  (cytosol)
   Genes: WP_014169807.1 or WP_040017659.1

132. Ribonucleoside-diphosphate reductase (ADP) (glutaredoxin)
   ADP + Glutaredoxin (reduced) → DADP + Glutaredoxin (oxidized) + H2O  (cytosol)
   Genes: WP_020883863.1 or (WP_003832760.1 and WP_020883863.1) or (WP_014168078.1 and WP_020883863.1) or (WP_014169305.1 and WP_020883863.1) or (WP_020883863.1 and WP_079231741.1) or (WP_003832760.1 and WP_020883863.1 and WP_079231741.1) or (WP_014168078.1 and WP_020883863.1 and WP_079231741.1) or (WP_014169305.1 and WP_020883863.1 and WP_079231741.1)

133. Ribonucleoside-diphosphate reductase (GDP), EC 1.17.4.1
   GDP + Reduced thioredoxin → DGDP + H2O + Oxidized thioredoxin  (cytosol)
   Genes: WP_004386384.1 or WP_014171316.1 or WP_025204830.1 or (WP_014170966.1 and WP_020883162.1) or (WP_020883863.1 and WP_079231741.1) or (WP_004386384.1 and WP_014170966.1 and WP_020883162.1) or (WP_014170966.1 and WP_014171226.1 and WP_020883162.1)

134. Deoxyguanylate kinase (dGMP:ATP), EC 2.7.4.12, 2.7.4.13, 2.7.4.8
   ATP + DGMP ⇌ ADP + DGDP  (cytosol)
   Genes: WP_014168044.1

135. Nucleoside-diphosphate kinase (ATP:dGDP), EC 2.7.4.6
   ATP + DGDP ⇌ ADP + DGTP  (cytosol)
   Genes: WP_003860625.1 or WP_006809841.1

136. Nucleoside triphosphate pyrophosphorylase (dgtp), EC 3.6.1.-, 3.6.1.19, 3.6.1.9
   DGTP + H2O → DGMP + H+ + Diphosphate  (cytosol)
   Genes: WP_014168637.1 or WP_079231720.1

137. 5'-nucleotidase (dGMP), EC 3.1.3.5, 3.1.3.89
   DGMP + H2O → Deoxyguanosine + Phosphate  (cytosol)
   Genes: WP_014171003.1 or WP_020883819.1 or WP_025202858.1 or WP_025203966.1

138. Nucleoside triphosphate tripolyhydrolase, EC 3.1.5.1
   DGTP + H2O → Deoxyguanosine + Inorganic triphosphate  (cytosol)
   Genes: WP_079231393.1

139. Ribonucleoside-diphosphate reductase (GDP) (glutaredoxin)
   GDP + Glutaredoxin (reduced) → DGDP + Glutaredoxin (oxidized) + H2O  (cytosol)
   Genes: WP_020883863.1 or (WP_003832760.1 and WP_020883863.1) or (WP_014168078.1 and WP_020883863.1) or (WP_014169305.1 and WP_020883863.1) or (WP_020883863.1 and WP_079231741.1) or (WP_003832760.1 and WP_020883863.1 and WP_079231741.1) or (WP_014168078.1 and WP_020883863.1 and WP_079231741.1) or (WP_014169305.1 and WP_020883863.1 and WP_079231741.1)

140. Ribonucleoside-diphosphate reductase (UDP), EC 1.17.4.1
   Reduced thioredoxin + UDP → DUDP + H2O + Oxidized thioredoxin  (cytosol)
   Genes: WP_004386384.1 or WP_014171316.1 or WP_025204830.1 or (WP_014170966.1 and WP_020883162.1) or (WP_020883863.1 and WP_079231741.1) or (WP_004386384.1 and WP_014170966.1 and WP_020883162.1) or (WP_014170966.1 and WP_014171226.1 and WP_020883162.1)

141. Ribonucleoside-diphosphate reductase (UDP) (glutaredoxin)
   Glutaredoxin (reduced) + UDP → DUDP + Glutaredoxin (oxidized) + H2O  (cytosol)
   Genes: WP_020883863.1 or (WP_003832760.1 and WP_020883863.1) or (WP_014168078.1 and WP_020883863.1) or (WP_014169305.1 and WP_020883863.1) or (WP_020883863.1 and WP_079231741.1) or (WP_003832760.1 and WP_020883863.1 and WP_079231741.1) or (WP_014168078.1 and WP_020883863.1 and WP_079231741.1) or (WP_014169305.1 and WP_020883863.1 and WP_079231741.1)

142. Ribonucleoside triphosphate reductase  ATP, EC 1.17.4.2
   ATP + Reduced thioredoxin → DATP + H2O + Oxidized thioredoxin  (cytosol)
   Genes: WP_014171316.1

143. Ribonucleoside-triphosphate reductase (ATP) (flavodoxin)
   ATP + Flavodoxin (reduced) - obsolete → DATP + Flavodoxin (oxidized) - obsolete + H2O  (cytosol)
   Genes: WP_079231470.1 or (WP_008501067.1 and WP_079231470.1) or (WP_014171513.1 and WP_079231470.1) or (WP_008501067.1 and WP_014172203.1 and WP_059306428.1 and WP_079231470.1) or (WP_014171513.1 and WP_014172203.1 and WP_059306428.1 and WP_079231470.1)

144. Ribonucleoside triphosphate reductase  GTP, EC 1.17.4.2
   GTP + Reduced thioredoxin → DGTP + H2O + Oxidized thioredoxin  (cytosol)
   Genes: WP_014171316.1

145. Ribonucleoside-triphosphate reductase (GTP) (flavodoxin)
   Flavodoxin (reduced) - obsolete + GTP → DGTP + Flavodoxin (oxidized) - obsolete + H2O  (cytosol)
   Genes: WP_079231470.1 or (WP_008501067.1 and WP_079231470.1) or (WP_014171513.1 and WP_079231470.1) or (WP_008501067.1 and WP_014172203.1 and WP_059306428.1 and WP_079231470.1) or (WP_014171513.1 and WP_014172203.1 and WP_059306428.1 and WP_079231470.1)

Genes: WP_020882925.1, WP_020884719.1, WP_079231365.1, WP_020883819.1, WP_014169807.1, WP_040017659.1, WP_079231868.1, WP_006809841.1, WP_014169015.1, WP_014172138.1, WP_079231483.1, WP_079231675.1, WP_014171956.1, WP_032680277.1, WP_000127359.1, WP_014170778.1, WP_020883411.1, WP_025205445.1, WP_044866096.1, WP_079231528.1, WP_020883010.1, WP_032679098.1, WP_079231745.1, WP_044858476.1, WP_020883256.1, WP_014169386.1, WP_020883257.1, WP_014168044.1, WP_014168833.1, WP_014170316.1, WP_014171712.1, WP_020883583.1, WP_020885291.1, WP_025204193.1, WP_032678471.1, WP_032679053.1, WP_032679672.1, WP_044858382.1, WP_044859120.1, WP_078773905.1, WP_079231104.1, WP_079231364.1, WP_079231368.1, WP_079231510.1, WP_079231841.1, WP_079231993.1, WP_014169579.1, WP_032669745.1, WP_013095492.1, WP_020885281.1, WP_014168052.1, WP_079231751.1, WP_020885178.1, WP_079231630.1, WP_079231763.1, WP_025204501.1, WP_010427903.1, WP_025205381.1, WP_079230929.1, WP_020884456.1, WP_003860625.1, WP_049023577.1, WP_014168519.1, WP_014171003.1, WP_025203966.1, WP_014168217.1, WP_025204836.1, WP_025202858.1, WP_020884984.1, WP_014168549.1, WP_020882951.1, WP_014170234.1, WP_014170928.1, WP_020882944.1, WP_020885316.1, WP_032680402.1, WP_079231525.1, WP_014171903.1, WP_014171904.1, WP_013094888.1, WP_014168637.1, WP_079231720.1, WP_050737284.1, WP_025204417.1, WP_014170644.1, WP_079231215.1, WP_079231633.1, WP_079231393.1, WP_014171641.1, WP_025204718.1, WP_025206387.1, WP_041162986.1, WP_079231155.1, WP_079231352.1, WP_020884718.1, WP_014171078.1, WP_020883399.1, WP_003860792.1, WP_014169496.1, WP_025204484.1, WP_004386384.1, WP_014171316.1, WP_025204830.1, WP_014170966.1, WP_020883162.1, WP_020883863.1, WP_079231741.1, WP_014171226.1, WP_003832760.1, WP_014168078.1, WP_014169305.1, WP_079231470.1, WP_008501067.1, WP_014171513.1, WP_014172203.1, WP_059306428.1, WP_014171447.1, WP_003856194.1, WP_020883061.1, WP_020884717.1, WP_079231188.1

Subsystem: Nucleotide Salvage Pathway